One subsystem of Path2Models BMID000000140372, a genome-scale metabolic model of Cryptococcus neoformans var. neoformans serotype D (strain JEC21 / ATCC MYA-565): 8 reactions and 7 genes.
The model assigns no subsystems; reactions are grouped by the KEGG pathway of their KEGG reaction, so a group may be only a fragment of its pathway. Arrows are two-way because the pipeline did not curate directions.

reaction | equation | compartment | EC | gene rule | PMID
Hydrogen selenide:NADP+ oxidoreductase | 2 H(+) + 3 H2O + 3 NADP(+) + hydrogen selenide <=> 5 H(+) + selenous acid + 3 NADPH | intracellular | 1.8.1.2, 1.8.1.9 | CNF01260 | -
Selenomethionine methanethiol-lyase (deaminating) | NH4(+) + 2-oxobutanoate + methylselenol <=> L-selenomethionine + H2O | intracellular | 4.4.1.1, 4.4.1.11 | CNN01730 | -
Selenomethionine:tRNAMet ligase (AMP-forming) | diphosphate(3-) + AMP + Sem-tRNA(Met) <=> L-selenomethionine + ATP + tRNA(Met) | intracellular | 6.1.1.10 | CNA00060 or CND04250 | -
5-methyltetrahydropteroyltri-L-glutamate:L-selenohomocysteine Se-methyltransferase | 5 H(+) + L-selenomethionine + tetrahydropteroyltri-L-glutamate(4-) <=> 5 H(+) + selenohomocysteine + 5-methyltetrahydropteroyltri-L-glutamate(4-) | intracellular | 2.1.1.13, 2.1.1.14 | CNK02310 | -
ATP:selenate adenylyltransferase | 2 H(+) + selenic acid + ATP <=> 2 H(+) + diphosphate(3-) + adenosine 5'-phosphoselenate | intracellular | 2.7.7.4 | CNI03560 | -
methaneselenol:NADP+ oxidoreductase | 2 H2O + 2 NADP(+) + methylselenol <=> 2 H(+) + Methylselenic acid + 2 NADPH | intracellular | 1.8.1.9 | CNF01260 | -
O-phosphorylhomoserine:selenocysteine Se-(3-amino-3-carboxypropyl)transferase | H(+) + O-phosphonato-L-homoserine(2-) + L-selenocysteine zwitterion <=> H(+) + L-selenocystathionine + phosphate | intracellular | 2.5.1.-, 2.5.1.48 | CNC01220 | -
O4-succinyl-L-homoserine:L-selenocysteine Se-(3-amino-3-carboxypropyl)transferase | H(+) + L-selenocystathionine + succinate(2-) <=> L-selenocysteine zwitterion + O-succinyl-L-homoserinate(1-) | intracellular | 2.5.1.48 | CNC01220 | -

Subsystem: Selenocompound metabolism